Galactose metabolism in Porphyromonas gingivalis ATCC 33277
Subsystem of EMBL GEMs Porphyromonas gingivalis ATCC 33277, a genome-scale metabolic model of Porphyromonas gingivalis ATCC 33277. It holds 3 reactions.
The model file names no subsystems; reactions are grouped by the subsystem or pathway that their identifiers have in BiGG, VMH, KEGG or MetaCyc, so a group may be only a fragment of its pathway.

- Alpha-D-Galactose 1-phosphate + H+ + UTP <-> Diphosphate + UDPgalactose in the cytosol. Galactose 1 phosphate uridylyltransferase (EC 2.7.7.64), no gene assigned.
- H2O + Tryptophanyl-beta-D-glucuronide -> D-Glucuronate + H+ + L-Tryptophan in the cytosol. Beta-glucuronidase (tryptophanyl), no gene assigned.
- L-Tryptophan + UDP-D-glucuronate <-> UDP + Tryptophanyl-beta-D-glucuronide in the cytosol. Glucuronosyltransferase (tryptophanyl), no gene assigned.